Riboflavin metabolism in Laribacter hongkongensis HLHK9
Subsystem of KBase model GCF_000021025.1, a genome-scale metabolic model of Laribacter hongkongensis HLHK9. It holds 9 reactions and 5 genes.
The model file names no subsystems; reactions are grouped by the subsystem or pathway that their identifiers have in BiGG, VMH, KEGG or MetaCyc, so a group may be only a fragment of its pathway.

- D-Ribulose5-phosphate => Formate + H+ + 3-4-dihydroxy-2-butanone4-phosphate in the cytosol. D-ribulose 5-phosphate formate-lyase (L-3,4-dihydroxybutan-2-one 4-phosphate-forming) (EC 4.1.99.12), encoded by LHK_RS10870. KEGG R07281.
- 4--1-D-Ribitylamino-5-aminouracil + 3-4-dihydroxy-2-butanone4-phosphate <=> 2 H2O + Phosphate + H+ + 6-7-Dimethyl-8--1-D-ribityllumazine in the cytosol. 5-amino-6-(D-ribitylamino)uracil butanedionetransferase (EC 2.5.1.78), encoded by LHK_RS10865. KEGG R04457.
- H+ + 2 6-7-Dimethyl-8--1-D-ribityllumazine => Riboflavin + 4--1-D-Ribitylamino-5-aminouracil in the cytosol. 6,7-Dimethyl-8-(1-D-ribityl)lumazine:6,7-dimethyl-8-(1-D-ribityl)lumazine 2,3-butanediyltransferase (EC 2.5.1.9), encoded by LHK_RS10880. KEGG R00066.
- ATP + Riboflavin <=> ADP + FMN + H+ in the cytosol. ATP:riboflavin 5'-phosphotransferase (EC 2.7.1.26), encoded by LHK_RS02915. KEGG R00549.
- ATP + FMN => PPi + FAD in the cytosol. ATP:FMN adenylyltransferase (EC 2.7.7.2), encoded by LHK_RS02915. KEGG R00161.
- 3 H2O + GTP => PPi + Formate + 3 H+ + 2,5-Diamino-6-(5'-phosphoribosylamino)-4-pyrimidineone in the cytosol. GTP 7,8-8,9-dihydrolase (diphosphate-forming) (EC 3.5.4.25), encoded by LHK_RS10870. KEGG R00425.
- H2O + H+ + 2,5-Diamino-6-(5'-phosphoribosylamino)-4-pyrimidineone => NH3 + 5-Amino-6--5-phosphoribosylaminouracil in the cytosol. 2,5-Diamino-6-hydroxy-4-(5-phosphoribosylamino)-pyrimidine 2-aminohydrolase (EC 3.5.4.26), encoded by LHK_RS03465. KEGG R03459.
- NADP + 5-Amino-6--5-phosphoribitylaminouracil <=> NADPH + H+ + 5-Amino-6--5-phosphoribosylaminouracil in the cytosol. 5-amino-6-(5-phosphoribitylamino)uracil:NADP+ 1'-oxidoreductase (EC 1.1.1.193), encoded by LHK_RS03465. KEGG R03458.
- H2O + 5-Amino-6--5-phosphoribitylaminouracil => Phosphate + 4--1-D-Ribitylamino-5-aminouracil in the cytosol. pyrimidine phosphatase (EC 3.1.3.-, 3.1.3.104), no gene assigned. KEGG R07280.

Genes: LHK_RS10870, LHK_RS02915, LHK_RS10865, LHK_RS10880, LHK_RS03465